AGORA 1.03 Clostridium cellobioparum DSM 1351 = ATCC 15832: Pyrimidine catabolism
Organism: Clostridium cellobioparum DSM 1351 = ATCC 15832
14 reactions and 12 genes.

1. DCMP Deaminase, EC 3.5.4.12
   dCMP + H2O + H+ <-> dUMP + Ammonium  (cytosol)
   Genes: g.240320.CDS.4283

2. 5-Nucleotidase (dUMP), EC 3.1.3.5, 3.1.3.89
   dUMP + H2O -> Deoxyuridine + phosphate  (cytosol)
   Genes: g.240320.CDS.3116 or g.240320.CDS.529 or g.240320.CDS.1985 or g.240320.CDS.669

3. dCTP aminohydrolase (dUMP-forming)
   dCTP + 2 H2O -> dUMP + Ammonium + Diphosphate  (cytosol)
   Genes: g.240320.CDS.2585

4. DUTP Diphosphatase, EC 3.6.1.-, 3.6.1.23, 3.6.1.9
   dUTP + H2O -> dUMP + H+ + Diphosphate  (cytosol)
   Genes: g.240320.CDS.1886 or g.240320.CDS.3418

5. 5-Nucleotidase (UMP), EC 3.1.3.5
   H2O + UMP -> phosphate + Uridine  (cytosol)
   Genes: g.240320.CDS.3116 or g.240320.CDS.1985 or g.240320.CDS.529 or g.240320.CDS.669

6. Pyrimidine-Nucleoside Phosphorylase (Uracil), EC 2.4.2.2, 2.4.2.3
   phosphate + Uridine <-> alpha-D-Ribose 1-phosphate + uracil  (cytosol)
   Genes: g.240320.CDS.2278 or g.240320.CDS.3495

7. pyrimidine nucleoside phosphorylase cytosine
   cytosine + alpha-D-Ribose 1-phosphate <-> Cytidine + phosphate  (cytosol)
   Genes: g.240320.CDS.2278

8. Cytidine Deaminase, EC 3.5.4.5
   Cytidine + H2O + H+ -> Ammonium + Uridine  (cytosol)
   Genes: g.240320.CDS.2585 or g.240320.CDS.4793

9. 5-Nucleotidase (dCMP), EC 3.1.3.5, 3.1.3.89
   dCMP + H2O -> Deoxycytidine + phosphate  (cytosol)
   Genes: g.240320.CDS.3116 or g.240320.CDS.1985 or g.240320.CDS.529 or g.240320.CDS.669

10. Deoxycytidine Deaminase, EC 3.5.4.5
   Deoxycytidine + H2O + H+ -> Deoxyuridine + Ammonium  (cytosol)
   Genes: g.240320.CDS.2585 or g.240320.CDS.4793

11. 5-Nucleotidase (CMP), EC 3.1.3.5, 3.1.3.91
   CMP + H2O -> Cytidine + phosphate  (cytosol)
   Genes: g.240320.CDS.669 or g.240320.CDS.3116 or g.240320.CDS.1985 or g.240320.CDS.529

12. 5-Nucleotidase (dTMP), EC 3.1.3.35, 3.1.3.5, 3.1.3.89
   dTMP + H2O -> phosphate + Thymidine  (cytosol)
   Genes: g.240320.CDS.669 or g.240320.CDS.3116 or g.240320.CDS.1985 or g.240320.CDS.529

13. 5, 6-Dihydrouracil:NAD+ Oxidoreductase
   5,6-dihydrouracil + NAD+ -> H+ + NADH + uracil  (cytosol)
   Genes: g.240320.CDS.3162

14. 5, 6-Dihydrothymine:NAD+ Oxidoreductase, EC 1.3.1.1
   H+ + NADH + Thymine -> 5,6-dihydrothymine + NAD+  (cytosol)
   Genes: g.240320.CDS.3162

Genes: g.240320.CDS.2585, g.240320.CDS.4793, g.240320.CDS.4283, g.240320.CDS.1886, g.240320.CDS.3418, g.240320.CDS.3116, g.240320.CDS.529, g.240320.CDS.1985, g.240320.CDS.669, g.240320.CDS.2278, g.240320.CDS.3495, g.240320.CDS.3162